Phenylalanine metabolism in Salmonella enterica subsp enterica serovar Typhi str CR0044
Subsystem of AGORA2 Salmonella enterica subsp enterica serovar Typhi str CR0044, a genome-scale metabolic model of Salmonella enterica subsp enterica serovar Typhi str CR0044, version 2.01. It holds 16 reactions and 30 genes.

1. 3-deoxy-D-arabino-heptulosonate 7-phosphate synthetase (DDPA), EC 4.1.2.15
   D-Erythrose 4-phosphate + H2O + Phosphoenolpyruvate => 2-Dehydro-3-deoxy-D-arabino-heptonate 7-phosphate + phosphate  (cytosol)
   Genes: unknown gene and (Y3Y_RS0101975 or Y3Y_RS0105230 or Y3Y_RS0119815) and unknown gene
   MetaNetX MNXR1486

2. 3-dehydroquinate synthase (DHQS), EC 4.2.3.4
   2-Dehydro-3-deoxy-D-arabino-heptonate 7-phosphate => 3-Dehydroquinate + phosphate  (cytosol)
   Genes: Y3Y_RS0109875 or WP_000439825.1
   MetaNetX MNXR1594

3. 3-dehydroquinate dehydratase, irreversible (DHQTi), EC 4.2.1.10
   3-Dehydroquinate => 3-Dehydroshikimate + H2O  (cytosol)
   Genes: Y3Y_RS0105210
   MetaNetX MNXR55233

4. shikimate dehydrogenase (SHK3Dr), EC 1.1.1.25
   3-Dehydroshikimate + H+ + NADPH <=> NADP+ + Shikimate  (cytosol)
   Genes: Y3Y_RS0113305 or WP_000166706.1 or Y3Y_RS0110505 or WP_000388662.1
   MetaNetX MNXR55917

5. shikimate kinase (SHKK), EC 2.7.1.71
   ATP + Shikimate => ADP + H+ + Shikimate 5-phosphate  (cytosol)
   Genes: 1176488.3.2026_1.peg or 1176488.3.3073_3.peg
   MetaNetX MNXR4842

6. 3-phosphoshikimate 1-carboxyvinyltransferase (PSCVT), EC 2.5.1.19
   Phosphoenolpyruvate + Shikimate 5-phosphate <=> 5-O-(1-Carboxyvinyl)-3-phosphoshikimate + phosphate  (cytosol)
   Genes: 1176488.3.3235_6.peg
   MetaNetX MNXR4464

7. chorismate synthase (CHORS), EC 4.2.3.5
   5-O-(1-Carboxyvinyl)-3-phosphoshikimate => chorismate + phosphate  (cytosol)
   Genes: 1176488.3.701.peg
   MetaNetX MNXR1160

8. chorismate mutase (CHORM), EC 5.4.99.5
   chorismate => Prephenate  (cytosol)
   Genes: 1176488.3.402_10_13.peg or 1176488.3.404_10_23.peg
   MetaNetX MNXR1159

9. L-arogenate aminotransferase (LAGAT)
   L-Arogenate + 2-Oxoglutarate <=> L-glutamate + Prephenate  (cytosol)
   Genes: Y3Y_RS0108615 or WP_000581216.1

10. Phenylalanine Transaminase (PHETA1), EC 2.6.1.1, 2.6.1.42, 2.6.1.5, 2.6.1.57, 2.6.1.58, 2.6.1.9
   2-Oxoglutarate + L-phenylalanine <=> L-glutamate + keto-phenylpyruvate  (cytosol)
   Genes: 1176488.3.1103_21.peg or 1176488.3.1288_21.peg or 1176488.3.1974_20.peg or 1176488.3.2069_16.peg or 1176488.3.4291_21.peg or 1176488.3.4292_21.peg or 1176488.3.812_16_21.peg or 1176488.3.812_16_21.peg
   Rhea 25155; KEGG R00694; MetaNetX MNXR102631

11. L-arogenate:2-oxoglutarate aminotransferase (LARGNAT), EC 2.6.1.57
   L-Arogenate + Oxaloacetate <=> L-aspartate + Prephenate  (cytosol)
   Genes: 1176488.3.1103_21.peg or 1176488.3.1288_21.peg or 1176488.3.1974_20.peg or 1176488.3.2069_16.peg or 1176488.3.4291_21.peg or 1176488.3.4292_21.peg or 1176488.3.812_16_21.peg or 1176488.3.812_16_21.peg
   MetaNetX MNXR8691

12. prephenate dehydratase (PPNDH), EC 4.2.1.51
   H+ + Prephenate => CO2 + H2O + keto-phenylpyruvate  (cytosol)
   Genes: 1176488.3.402_10_13.peg
   MetaNetX MNXR4404

13. 2-hydroxy-6-ketonona-2,4-dienedioic acid hydrolase (HKNDDH), EC 3.7.1.-
   H2O + 2-Hydroxy-6-oxonona-2,4-diene-1,9-dioate => H+ + 2-Oxopent-4-enoate + Succinate  (cytosol)
   Genes: Y3Y_RS0108055
   MetaNetX MNXR71753

14. 2-hydroxy-6-ketononotrienedioate hydrolase (HKNTDH), EC 3.7.1.14
   H2O + 2-hydroxy-6-ketononatrienedioate => Fumarate + H+ + 2-Oxopent-4-enoate  (cytosol)
   Genes: Y3Y_RS0108055
   MetaNetX MNXR79300

15. L-Phenylalanine Carboxy-Lyase (PHYCBOXL), EC 4.1.1.28, 4.1.1.53
   H+ + L-phenylalanine => CO2 + 2-phenylethanamine  (cytosol)
   Genes: Y3Y_RS0118560 or WP_001005543.1
   Rhea 19720; KEGG R00699; MetaNetX MNXR102650

16. L-Phenylalanine ammonia-lyase (PhAL)
   L-phenylalanine <=> trans-Cinnamate + Ammonium  (cytosol)
   Genes: Y3Y_RS0120590 or WP_001095232.1